A KEGG organism pathway
Organism: Synechococcus sp. WH 8103 (Prokaryotes > Bacteria > Cyanobacteriota > Synechococcus)
Genes are placed on KEGG's reference pathway by orthology. The organism may not use every step.

Reaction sequence 1
(1) L-Serine <=> O-Acetyl-L-serine. L-Serine + Acetyl-CoA <=> O-Acetyl-L-serine + CoA (R00586, EC 2.3.1.30). Catalysed by serine O-acetyltransferase: cysE (SynWH8103_00093).
(2) O-Acetyl-L-serine + Hydrogen sulfide => L-Cysteine. O-Acetyl-L-serine + Hydrogen sulfide <=> L-Cysteine + Acetate (R00897, EC 2.5.1.47). Catalysed by cysteine synthase: cysK (SynWH8103_02553), cysK (SynWH8103_00771).

Reaction sequence 2 (genes listed for only part of it)
(1) L-Methionine => S-Adenosyl-L-methionine. Orthophosphate + Diphosphate + S-Adenosyl-L-methionine <=> ATP + L-Methionine + H2O (R00177, EC 2.5.1.6). Catalysed by S-adenosylmethionine synthetase: metK (SynWH8103_02276).
(2) S-Adenosyl-L-methionine => S-Adenosylmethioninamine. S-Adenosyl-L-methionine + H+ <=> S-Adenosylmethioninamine + CO2 (R00178, EC 4.1.1.50). Catalysed by S-adenosylmethionine decarboxylase: speH (SynWH8103_02359).
(3) S-Adenosylmethioninamine => 5'-Methylthioadenosine. S-Adenosylmethioninamine + Putrescine <=> 5'-Methylthioadenosine + Spermidine (R01920, EC 2.5.1.16). Catalysed by spermidine synthase: SynWH8103_02798.
(4) 5'-Methylthioadenosine => 5-Methylthio-D-ribose. 5'-Methylthioadenosine + H2O <=> Adenine + 5-Methylthio-D-ribose (R01401, EC 3.2.2.9). Catalysed by adenosylhomocysteine nucleosidase: mtnN (SynWH8103_00189).
(5) 5-Methylthio-D-ribose => S-Methyl-5-thio-D-ribose 1-phosphate. Reaction R04143. No gene is listed for this step.
  Alternative to steps 4-5: 5'-Methylthioadenosine => S-Methyl-5-thio-D-ribose 1-phosphate. 5'-Methylthioadenosine + Orthophosphate <=> Adenine + S-Methyl-5-thio-D-ribose 1-phosphate (R01402, EC 2.4.2.28). Catalysed by 5'-methylthioadenosine phosphorylase: mtnP (SynWH8103_01404); purine-nucleoside/S-methyl-5'-thioadenosine phosphorylase / adenosine deaminase: SynWH8103_01994.
(6) S-Methyl-5-thio-D-ribose 1-phosphate <=> S-Methyl-5-thio-D-ribulose 1-phosphate (R04420, EC 5.3.1.23). Catalysed by methylthioribose-1-phosphate isomerase: mtnA (SynWH8103_02243).
(7) S-Methyl-5-thio-D-ribulose 1-phosphate => 2,3-Diketo-5-methylthiopentyl-1-phosphate. S-Methyl-5-thio-D-ribulose 1-phosphate <=> 2,3-Diketo-5-methylthiopentyl-1-phosphate + H2O (R07392, EC 4.2.1.109). Catalysed by methylthioribulose-1-phosphate dehydratase: mtnB (SynWH8103_02245).
(8) 2,3-Diketo-5-methylthiopentyl-1-phosphate => 2-Hydroxy-3-keto-5-methylthiopentenyl-1-phosphate. Reaction R07393. No gene is listed for this step.
(9) 2-Hydroxy-3-keto-5-methylthiopentenyl-1-phosphate => 1,2-Dihydroxy-5-(methylthio)pent-1-en-3-one. Reaction R07394. No gene is listed for this step.
  Alternative to steps 8-9: 2,3-Diketo-5-methylthiopentyl-1-phosphate => 1,2-Dihydroxy-5-(methylthio)pent-1-en-3-one. 2,3-Diketo-5-methylthiopentyl-1-phosphate + H2O <=> 1,2-Dihydroxy-5-(methylthio)pent-1-en-3-one + Orthophosphate (R07395, EC 3.1.3.77). Catalysed by enolase-phosphatase E1: mtnC (SynWH8103_02246).
(10) 1,2-Dihydroxy-5-(methylthio)pent-1-en-3-one => 4-Methylthio-2-oxobutanoic acid. 1,2-Dihydroxy-5-(methylthio)pent-1-en-3-one + Oxygen <=> 4-Methylthio-2-oxobutanoic acid + Formate (R07364, EC 1.13.11.54). Catalysed by 1,2-dihydroxy-3-keto-5-methylthiopentene dioxygenase: SynWH8103_00750.
(11) 4-Methylthio-2-oxobutanoic acid => L-Methionine. Reaction R07396 or R12507. No gene is listed for this step.

Reaction sequence 3 (genes listed for only part of it)
(1) L-Aspartate => 4-Phospho-L-aspartate. ATP + L-Aspartate <=> ADP + 4-Phospho-L-aspartate (R00480, EC 2.7.2.4). Catalysed by aspartate kinase: SynWH8103_00072.
(2) 4-Phospho-L-aspartate => L-Aspartate 4-semialdehyde. L-Aspartate 4-semialdehyde + Orthophosphate + NADP+ <=> 4-Phospho-L-aspartate + NADPH + H+ (R02291, EC 1.2.1.11). Catalysed by aspartate-semialdehyde dehydrogenase: asd (SynWH8103_00068).
(3) L-Aspartate 4-semialdehyde <=> L-Homoserine. L-Homoserine + NAD+ <=> L-Aspartate 4-semialdehyde + NADH + H+ (R01773, EC 1.1.1.3). Catalysed by homoserine dehydrogenase: SynWH8103_00813. Alternatively: L-Homoserine + NADP+ <=> L-Aspartate 4-semialdehyde + NADPH + H+ (R01775, EC 1.1.1.3). Catalysed by homoserine dehydrogenase: SynWH8103_00813.
(4) L-Homoserine <=> O-Succinyl-L-homoserine. Succinyl-CoA + L-Homoserine <=> CoA + O-Succinyl-L-homoserine (R01777, EC 2.3.1.46). Catalysed by homoserine O-succinyltransferase/O-acetyltransferase: SynWH8103_00966.
(5) O-Succinyl-L-homoserine => L-Cystathionine. O-Succinyl-L-homoserine + L-Cysteine <=> L-Cystathionine + Succinate (R03260, EC 2.5.1.48). Catalysed by cystathionine gamma-synthase: metB (SynWH8103_00772).
(6) From the product of step 3: L-Homoserine => O-Phospho-L-homoserine. ATP + L-Homoserine <=> ADP + O-Phospho-L-homoserine (R01771, EC 2.7.1.39). Catalysed by homoserine kinase: thrB (SynWH8103_01678).
(7) O-Phospho-L-homoserine => L-Cystathionine. Reaction R13363. No gene is listed for this step.
(8) L-Cystathionine => L-Homocysteine. Reaction R01286. No gene is listed for this step.
(9) L-Homocysteine => L-Methionine. 5-Methyltetrahydrofolate + L-Homocysteine <=> Tetrahydrofolate + L-Methionine (R00946, EC 2.1.1.13). Catalysed by 5-methyltetrahydrofolate--homocysteine methyltransferase: metH (SynWH8103_01375).

Further reactions
  S-Adenosyl-L-homocysteine => S-Ribosyl-L-homocysteine. S-Adenosyl-L-homocysteine + H2O <=> S-Ribosyl-L-homocysteine + Adenine (R00194, EC 3.2.2.9). Catalysed by adenosylhomocysteine nucleosidase: mtnN.
  L-Cystathionine <=> L-Cysteine. L-Cystathionine + H2O <=> L-Cysteine + Ammonia + 2-Oxobutanoate (R01001, EC 4.4.1.1). Catalysed by cystathionine gamma-lyase: metB_CysA (SynWH8103_00773).
  S-Adenosyl-L-homocysteine => L-Homocysteine. S-Adenosyl-L-homocysteine + H2O <=> Adenosine + L-Homocysteine (R00192, EC 3.13.2.1). Catalysed by adenosylhomocysteinase: ahcY (SynWH8103_00125).
  Methanethiol => L-Methionine. O-Acetyl-L-homoserine + Methanethiol <=> L-Methionine + Acetate (R00651, EC 2.5.1.49). Catalysed by O-acetylhomoserine (thiol)-lyase: CysD (SynWH8103_00968).
  1,2-Dihydroxy-5-(methylthio)pent-1-en-3-one => 3-(Methylthio)propanoate. 1,2-Dihydroxy-5-(methylthio)pent-1-en-3-one + Oxygen <=> 3-(Methylthio)propanoate + Formate + CO (R07363, EC 1.13.11.53). Catalysed by 1,2-dihydroxy-3-keto-5-methylthiopentene dioxygenase: SynWH8103_00750.
  L-Homoserine => O-Acetyl-L-homoserine. Acetyl-CoA + L-Homoserine <=> CoA + O-Acetyl-L-homoserine (R01776, EC 2.3.1.31). Catalysed by homoserine O-succinyltransferase/O-acetyltransferase: SynWH8103_00966.
  O-Acetyl-L-homoserine => L-Homocysteine. O-Acetyl-L-homoserine + Hydrogen sulfide <=> L-Homocysteine + Acetate (R01287, EC 2.5.1.49). Catalysed by O-acetylhomoserine (thiol)-lyase: CysD.
  O-Acetyl-L-homoserine => L-Homocysteine. O-Acetyl-L-homoserine + Thiosulfate + Thioredoxin + H+ <=> L-Homocysteine + Sulfite + Thioredoxin disulfide + Acetate (R02026). Catalysed by cystathionine gamma-synthase: metB; O-acetylhomoserine (thiol)-lyase: CysD.
  O-Acetyl-L-homoserine => L-Cystathionine. O-Acetyl-L-homoserine + L-Cysteine <=> L-Cystathionine + Acetate (R03217, EC 2.5.1.48). Catalysed by cystathionine gamma-synthase: metB.
  O-Succinyl-L-homoserine => 2-Oxobutanoate. O-Succinyl-L-homoserine + H2O <=> 2-Oxobutanoate + Succinate + Ammonia (R00999, EC 2.5.1.48). Catalysed by cystathionine gamma-synthase: metB.
  2-Oxobutanoate <=> (S)-2-Aminobutanoate. (S)-2-Aminobutanoate + 2-Oxoglutarate <=> 2-Oxobutanoate + L-Glutamate (R10991, EC 2.6.1.42). Catalysed by branched-chain amino acid aminotransferase: ilvE (SynWH8103_01376).
  gamma-L-Glutamyl-L-2-aminobutyrate => Ophthalmate. ATP + gamma-L-Glutamyl-L-2-aminobutyrate + Glycine <=> ADP + Orthophosphate + Ophthalmate (R10994, EC 6.3.2.3). Catalysed by glutathione synthase: gshB (SynWH8103_02650).
  O-Succinyl-L-homoserine => L-Homocysteine. O-Succinyl-L-homoserine + Hydrogen sulfide <=> L-Homocysteine + Succinate (R01288, EC 2.5.1.48). Catalysed by cystathionine gamma-synthase: metB.
  L-Cysteine <=> Pyruvate. L-Cysteine + H2O <=> Hydrogen sulfide + Pyruvate + Ammonia (R00782, EC 4.4.1.1). Catalysed by cystathionine gamma-lyase: metB_CysA.
  3-Sulfino-L-alanine => 3-Sulfinylpyruvate. 3-Sulfino-L-alanine + 2-Oxoglutarate <=> 3-Sulfinylpyruvate + L-Glutamate (R02619, EC 2.6.1.1). Catalysed by aspartate aminotransferase: aspC (SynWH8103_01314).
  L-Cysteine <=> Mercaptopyruvate. L-Cysteine + 2-Oxoglutarate <=> Mercaptopyruvate + Glutamate (R00896, EC 2.6.1.1). Catalysed by aspartate aminotransferase: aspC.
  L-Cysteate <=> 3-Sulfopyruvate. L-Cysteate + 2-Oxoglutarate <=> 3-Sulfopyruvate + L-Glutamate (R02433, EC 2.6.1.1). Catalysed by aspartate aminotransferase: aspC.
  L-Cystine => Thiocysteine. L-Cystine + H2O <=> Pyruvate + Ammonia + Thiocysteine (R02408, EC 4.4.1.1). Catalysed by cystathionine gamma-lyase: metB_CysA.
  3-Phosphonooxypyruvate <=> 3-Phospho-D-glycerate. 3-Phospho-D-glycerate + NAD+ <=> 3-Phosphonooxypyruvate + NADH + H+ (R01513, EC 1.1.1.95). Catalysed by D-3-phosphoglycerate dehydrogenase / 2-oxoglutarate reductase: serA (SynWH8103_00615).
  O-Phospho-L-serine => L-Cysteine. O-Phospho-L-serine + Hydrogen sulfide <=> L-Cysteine + Orthophosphate (R07274, EC 2.5.1.47). Catalysed by cysteine synthase: cysK.

The pathway described above: Cysteine and methionine metabolism - Synechococcus sp. WH 8103
KEGG pathway synw00270
Class: Metabolism > Amino acid metabolism

Cysteine and methionine are sulfur-containing amino acids. Cysteine is synthesized from serine through different pathways in different organism groups. In bacteria and plants, cysteine is converted from serine (via acetylserine) by transfer of hydrogen sulfide. In animals, methionine-derived homocysteine is used as sulfur source and its condensation product with serine (cystathionine) is converted to cysteine. Cysteine is metabolized to pyruvate in multiple routes. Methionine is an essential amino acid, which animals cannot synthesize. In bacteria and plants, methionine is synthesized from aspartate. S-Adenosylmethionine (SAM), synthesized from methionine and ATP, is a methyl group donor in many important transfer reactions including DNA methylation for regulation of gene expression. SAM may also be used to regenerate methionine in the methionine salvage pathway.

Modules complete in this genome
  Cysteine biosynthesis, serine => cysteine (M00021)
